propanoyl-CoA degradation II in an organism or community that the file does not name
Subsystem of MJR8396C (wtscott31/megasphaera-mjr8396c-gem), a genome-scale metabolic model of an organism or community that the file does not name. It holds 6 reactions and 2 genes.

1. 3-Hydroxypropionyl-CoA hydro-lyase, EC 4.2.1.116
   3-Hydroxypropanoyl-CoA <-> H2O + Acrylyl-CoA  (cytosol)
   Genes: KQ958153_1_23

2. acyl-CoA oxidase (octadecanoyl-CoA), peroxisomal, EC 1.3.3.6
   H+ + O2 + strcoa -> H2O2 + (2E)-Octadecenoyl-CoA  (cytosol)
   Genes: KQ958192_1_5

3. acyl-CoA oxidase (hexadecanoyl-CoA), peroxisomal, EC 1.3.3.6
   O2 + Palmitoyl-CoA -> H2O2 + (2E)-Hexadecenoyl-CoA  (cytosol)
   Genes: KQ958192_1_5

4. acyl-CoA oxidase, EC 1.3.3.6
   O2 + Myristoyl-CoA -> H2O2 + (2E)-Tetradecenoyl-CoA  (cytosol)
   Genes: KQ958192_1_5

5. acyl-CoA oxidase (dodecanoyl-CoA), peroxisomal, EC 1.3.3.6
   O2 + Lauroyl-CoA -> H2O2 + (2E)-Dodecenoyl-CoA  (cytosol)
   Genes: KQ958192_1_5

6. acyl-CoA oxidase (decanoyl-CoA), peroxisomal, EC 1.3.3.6
   O2 + Decanoyl-CoA -> H2O2 + (2E)-Decenoyl-CoA  (cytosol)
   Genes: KQ958192_1_5